Peptide metabolism in Escherichia coli 75
Subsystem of AGORA2 Escherichia coli 75, a genome-scale metabolic model of Escherichia coli 75, version 2.01. It holds 18 reactions and 10 genes.

reaction | equation | compartment | EC | gene rule | PMID
ALAASP1c: Hydrolysis of L-alanyl-L-aspartate | L-alanyl-L-aspartate + H2O <-> L-alanine + L-aspartate | cytosol | 3.4.11.23 | (WP_001018194.1 or EC75_RS20260) or EC75_RS17435 or EC75_RS14765 or EC75_RS06085 or EC75_RS00140 or EC75_RS05560 or (EC75_RS14125 or WP_000133592.1) or (EC75_RS17140 or EC75_RS05560) | -
ALAGLN1c: Hydrolysis of L-alanyl-L-glutamine | L-alanyl-L-glutamine + H2O <-> L-alanine + L-glutamine | cytosol | 3.4.11.23 | (EC75_RS20260 or WP_001018194.1) or EC75_RS17435 or EC75_RS14765 or EC75_RS06085 or EC75_RS00140 or EC75_RS05560 or (WP_000133592.1 or EC75_RS14125) or (EC75_RS05560 or EC75_RS17140) | -
ALAGLU1c: Hydrolysis of L-alanyl-L-glutamate | L-alanyl-L-glutamate + H2O <-> L-alanine + L-glutamate | cytosol | 3.4.11.23 | (EC75_RS20260 or WP_001018194.1) or EC75_RS17435 or EC75_RS14765 or EC75_RS06085 or EC75_RS00140 or EC75_RS05560 or (EC75_RS14125 or WP_000133592.1) or (EC75_RS05560 or EC75_RS17140) | -
ALAGLY1c: Hydrolysis of L-alanylglycine | L-alanylglycine + H2O <-> L-alanine + Glycine | cytosol | 3.4.11.23 | (WP_001018194.1 or EC75_RS20260) or EC75_RS17435 or EC75_RS14765 or EC75_RS06085 or EC75_RS00140 or EC75_RS05560 or (EC75_RS14125 or WP_000133592.1) or (EC75_RS05560 or EC75_RS17140) | -
ALAHIS1c: Hydrolysis of L-alanyl-L-histidine | L-alanyl-L-histidine + H2O <-> L-alanine + L-histidine | cytosol | 3.4.11.23 | (EC75_RS20260 or WP_001018194.1) or EC75_RS17435 or EC75_RS14765 or EC75_RS06085 or EC75_RS00140 or EC75_RS05560 or (EC75_RS14125 or WP_000133592.1) or (EC75_RS17140 or EC75_RS05560) | -
ALALEU1c: Hydrolysis of L-alanyl-L-leucine | L-alanyl-L-leucine + H2O <-> L-alanine + L-leucine | cytosol | 3.4.11.23 | (EC75_RS20260 or WP_001018194.1) or EC75_RS17435 or EC75_RS14765 or EC75_RS06085 or EC75_RS00140 or EC75_RS05560 or (EC75_RS14125 or WP_000133592.1) or (EC75_RS05560 or EC75_RS17140) | -
ALATHR1c: Hydrolysis of L-alanyl-L-threonine | L-alanyl-L-threonine + H2O <-> L-alanine + L-threonine | cytosol | 3.4.11.23 | (WP_001018194.1 or EC75_RS20260) or EC75_RS17435 or EC75_RS14765 or EC75_RS06085 or EC75_RS00140 or EC75_RS05560 or (WP_000133592.1 or EC75_RS14125) or (EC75_RS17140 or EC75_RS05560) | -
METALA1c: Hydrolysis of L-methionyl-L-alanine | H2O + L-methionyl-L-alanine <-> L-alanine + L-methionine | cytosol | 3.4.11.23 | (WP_001018194.1 or EC75_RS20260) or EC75_RS17435 or EC75_RS14765 or EC75_RS06085 or EC75_RS00140 or EC75_RS05560 or (WP_000133592.1 or EC75_RS14125) or (EC75_RS17140 or EC75_RS05560) | -
GLYMET1c: Hydrolysis of Glycyl-L-methionine | Glycyl-L-methionine + H2O <-> Glycine + L-methionine | cytosol | 3.4.11.23 | (WP_001018194.1 or EC75_RS20260) or EC75_RS17435 or EC75_RS14765 or EC75_RS06085 or EC75_RS00140 or EC75_RS05560 or (WP_000133592.1 or EC75_RS14125) or (EC75_RS17140 or EC75_RS05560) | -
GLYASN1c: Hydrolysis of Glycyl-L-asparagine | Glycyl-L-asparagine + H2O <-> L-asparagine + Glycine | cytosol | 3.4.11.23 | (EC75_RS20260 or WP_001018194.1) or EC75_RS17435 or EC75_RS14765 or EC75_RS06085 or EC75_RS00140 or EC75_RS05560 or (WP_000133592.1 or EC75_RS14125) or (EC75_RS17140 or EC75_RS05560) | -
GLYASP1c: Hydrolysis of Glycyl-L-aspartate | Glycyl-L-aspartate + H2O <-> L-aspartate + Glycine | cytosol | 3.4.11.23 | (EC75_RS20260 or WP_001018194.1) or EC75_RS17435 or EC75_RS14765 or EC75_RS06085 or EC75_RS00140 or EC75_RS05560 or (WP_000133592.1 or EC75_RS14125) or (EC75_RS05560 or EC75_RS17140) | -
GLYGLN1c: Hydrolysis of Glycyl-L-glutamine | Glycyl-L-glutamine + H2O <-> L-glutamine + Glycine | cytosol | 3.4.11.23 | (WP_001018194.1 or EC75_RS20260) or EC75_RS17435 or EC75_RS14765 or EC75_RS06085 or EC75_RS00140 or EC75_RS05560 or (WP_000133592.1 or EC75_RS14125) or (EC75_RS05560 or EC75_RS17140) | -
GLYGLU1c: Hydrolysis of Glycyl-L-glutamate | Glycyl-L-glutamate + H2O <-> L-glutamate + Glycine | cytosol | 3.4.11.23 | (EC75_RS20260 or WP_001018194.1) or EC75_RS17435 or EC75_RS14765 or EC75_RS06085 or EC75_RS00140 or EC75_RS05560 or (EC75_RS14125 or WP_000133592.1) or (EC75_RS17140 or EC75_RS05560) | -
GLYLEUHYDROc: Hydrolysis of Glycylleucine | Glycylleucine + H2O <-> Glycine + L-leucine | cytosol | 3.4.11.2 | (EC75_RS20260 or WP_001018194.1) or EC75_RS17435 or EC75_RS14765 or EC75_RS06085 or EC75_RS00140 or EC75_RS05560 or (EC75_RS14125 or WP_000133592.1) or (EC75_RS17140 or EC75_RS05560) | -
GLYPHEHYc: Hydrolysis of Glycylphenylalanine | Glycylphenylalanine + H2O <-> Glycine + L-phenylalanine | cytosol | 3.4.11.2 | (EC75_RS20260 or WP_001018194.1) or EC75_RS17435 or EC75_RS14765 or EC75_RS06085 or EC75_RS00140 or EC75_RS05560 or (EC75_RS14125 or WP_000133592.1) or (EC75_RS17140 or EC75_RS05560) | -
GLYPROPRO1c: Hydrolysis of Prolylglycine | Glycylproline + H2O <-> Glycine + L-proline | cytosol | 3.4.13.18 | (WP_001018194.1 or EC75_RS20260) or EC75_RS17435 or EC75_RS14765 or EC75_RS06085 or EC75_RS00140 or EC75_RS05560 or (WP_000133592.1 or EC75_RS14125) or (EC75_RS05560 or EC75_RS17140) | -
GLYTYR1c: Hydrolysis of Glycyl-L-tyrosine | Glycyl-L-tyrosine + H2O <-> Glycine + L-tyrosine | cytosol | 3.4.11.23 | (EC75_RS20260 or WP_001018194.1) or EC75_RS17435 or EC75_RS14765 or EC75_RS06085 or EC75_RS00140 or EC75_RS05560 or (EC75_RS14125 or WP_000133592.1) or (EC75_RS17140 or EC75_RS05560) | -
AMPTASEGC: Gly-Cys aminopeptidase | Gly-Cys + H2O -> L-cysteine + Glycine | cytosol | - | (EC75_RS20260 or WP_001018194.1) or EC75_RS17435 or EC75_RS14765 or EC75_RS06085 or EC75_RS00140 or EC75_RS05560 or (WP_000133592.1 or EC75_RS14125) or (EC75_RS05560 or EC75_RS17140) | -